Pathway: One carbon pool by folate - Bordetella sp. J329
KEGG pathway boj00670
Organism: Bordetella sp. J329 (Prokaryotes > Bacteria > Betaproteobacteria > Bordetella)
Genes are placed on KEGG's reference pathway by orthology. The organism may not use every step.
Class: Metabolism > Metabolism of cofactors and vitamins

C1-unit interconversion, prokaryotes (module M00140, partly present)
(1) Tetrahydrofolate <=> 5,10-Methylenetetrahydrofolate. 5,10-Methylenetetrahydrofolate + Glycine + H2O <=> Tetrahydrofolate + L-Serine (R00945, EC 2.1.2.1). Catalysed by glycine hydroxymethyltransferase: glyA (CBF45_00840), glyA (CBF45_14820).
(2) 5,10-Methylenetetrahydrofolate <=> 5,10-Methenyltetrahydrofolate. 5,10-Methylenetetrahydrofolate + NADP+ <=> 5,10-Methenyltetrahydrofolate + NADPH (R01220, EC 1.5.1.5). Catalysed by methylenetetrahydrofolate dehydrogenase (NADP+) / methenyltetrahydrofolate cyclohydrolase: CBF45_08695.
(3) 5,10-Methenyltetrahydrofolate <=> 10-Formyltetrahydrofolate. 5,10-Methenyltetrahydrofolate + H2O <=> 10-Formyltetrahydrofolate + H+ (R01655, EC 3.5.4.9). Catalysed by methylenetetrahydrofolate dehydrogenase (NADP+) / methenyltetrahydrofolate cyclohydrolase: CBF45_08695.
(4) 10-Formyltetrahydrofolate <=> Tetrahydrofolate. Reaction R00943. No gene is listed for this step.

Methionine degradation (module M00035, partly present)
(1) L-Methionine => S-Adenosyl-L-methionine. Orthophosphate + Diphosphate + S-Adenosyl-L-methionine <=> ATP + L-Methionine + H2O (R00177, EC 2.5.1.6). Catalysed by S-adenosylmethionine synthetase: CBF45_15660.
(2) S-Adenosyl-L-methionine => S-Adenosyl-L-homocysteine. S-Adenosyl-L-methionine + DNA cytosine <=> S-Adenosyl-L-homocysteine + 5-Methylcytosine in DNA (R04858, EC 2.1.1.37). Catalysed by DNA (cytosine-5)-methyltransferase 1: CBF45_04335, CBF45_07315.
(3) S-Adenosyl-L-homocysteine => L-Homocysteine. S-Adenosyl-L-homocysteine + H2O <=> Adenosine + L-Homocysteine (R00192, EC 3.13.2.1). Catalysed by adenosylhomocysteinase: CBF45_15650.
(4) L-Serine + L-Homocysteine => L-Cystathionine. Reaction R01290. No gene is listed for this step.

Further reactions
  5,10-Methylenetetrahydrofolate <=> Dihydrofolate. dUMP + 5,10-Methylenetetrahydrofolate <=> Dihydrofolate + dTMP (R02101, EC 2.1.1.45). Catalysed by thymidylate synthase: CBF45_14545.
  Dihydrofolate <=> Tetrahydrofolate. Tetrahydrofolate + NAD+ <=> Dihydrofolate + NADH + H+ (R00936, EC 1.5.1.3). Catalysed by dihydrofolate reductase: CBF45_14550.
  Dihydrofolate <=> Tetrahydrofolate. Tetrahydrofolate + NADP+ <=> Dihydrofolate + NADPH + H+ (R00939, EC 1.5.1.3). Catalysed by dihydrofolate reductase: CBF45_14550.
  5,10-Methylenetetrahydrofolate => 5-Methyltetrahydrofolate. 5-Methyltetrahydrofolate + NAD+ <=> 5,10-Methylenetetrahydrofolate + NADH + H+ (R07168, EC 1.5.1.54). Catalysed by methylenetetrahydrofolate reductase (NADH): CBF45_15640, CBF45_17085.
  Folinic acid => 5,10-Methenyltetrahydrofolate. ATP + Folinic acid + H+ <=> ADP + Orthophosphate + 5,10-Methenyltetrahydrofolate (R02301, EC 6.3.3.2). Catalysed by 5-formyltetrahydrofolate cyclo-ligase: CBF45_15630.
  5,10-Methenyltetrahydrofolate => Tetrahydrofolate. 5'-Phosphoribosylglycinamide + 5,10-Methenyltetrahydrofolate + H2O <=> 5'-Phosphoribosyl-N-formylglycinamide + Tetrahydrofolate (R04326, EC 2.1.2.2). Catalysed by phosphoribosylglycinamide formyltransferase 1: CBF45_07235.
  10-Formyltetrahydrofolate => Tetrahydrofolate. 10-Formyltetrahydrofolate + H2O <=> Formate + Tetrahydrofolate (R00944, EC 3.5.1.10). Catalysed by formyltetrahydrofolate deformylase: CBF45_02395.
  10-Formyltetrahydrofolate <=> Tetrahydrofolate. 10-Formyltetrahydrofolate + 5'-Phosphoribosylglycinamide <=> Tetrahydrofolate + 5'-Phosphoribosyl-N-formylglycinamide (R04325, EC 2.1.2.2). Catalysed by phosphoribosylglycinamide formyltransferase 1: CBF45_07235.
  10-Formyltetrahydrofolate <=> Tetrahydrofolate. 10-Formyltetrahydrofolate + 1-(5'-Phosphoribosyl)-5-amino-4-imidazolecarboxamide <=> Tetrahydrofolate + 1-(5'-Phosphoribosyl)-5-formamido-4-imidazolecarboxamide (R04560, EC 2.1.2.3). Catalysed by phosphoribosylaminoimidazolecarboxamide formyltransferase / IMP cyclohydrolase: CBF45_03205.
  Folate => Tetrahydrofolate. Tetrahydrofolate + 2 NAD+ <=> Folate + 2 NADH + 2 H+ (R00937, EC 1.5.1.3). Catalysed by dihydrofolate reductase: CBF45_14550.
  Folate => Tetrahydrofolate. Tetrahydrofolate + 2 NADP+ <=> Folate + 2 NADPH + 2 H+ (R00940, EC 1.5.1.3). Catalysed by dihydrofolate reductase: CBF45_14550.
  Folate <=> Dihydrofolate. Dihydrofolate + NAD+ <=> Folate + NADH + H+ (R02235, EC 1.5.1.3). Catalysed by dihydrofolate reductase: CBF45_14550.
  Folate <=> Dihydrofolate. Dihydrofolate + NADP+ <=> Folate + NADPH + H+ (R02236, EC 1.5.1.3). Catalysed by dihydrofolate reductase: CBF45_14550.

Other genes on the map
  CBF45_08670: dihydrolipoyl dehydrogenase [K00382; EC 1.8.1.4]
  CBF45_08735: dihydrolipoyl dehydrogenase [K00382; EC 1.8.1.4]
  CBF45_11295: dihydrolipoyl dehydrogenase [K00382; EC 1.8.1.4]
  CBF45_14560: glycine cleavage system protein H [K02437]
